Propanoate metabolism in Bifidobacterium bohemicum
Subsystem of 638617.0 (lanl/friendlyNets), a genome-scale metabolic model of Bifidobacterium bohemicum. It holds 3 reactions and 6 genes.
The model file names no subsystems; reactions are grouped by the subsystem or pathway that their identifiers have in BiGG, VMH, KEGG or MetaCyc, so a group may be only a fragment of its pathway.

reaction | equation | compartment | EC | gene rule | PMID
propanoyl-CoA:formate C-propanoyltransferase | 2-Oxobutyrate + CoA <=> Formate + Propionyl-CoA | cytosol | 2.3.1.-, 2.3.1.54 | SCB72149.1 | -
propanoyl-CoA:phosphate propanoyltransferase | Phosphate + Propionyl-CoA <=> Propionyl phosphate + CoA | cytosol | 2.3.1.-, 2.3.1.222, 2.3.1.8 | SCB81879.1 | -
Propane-1,3-diol:NAD+ 1-oxidoreductase | Propanal + NADH + H+ <=> Optal + NAD | cytosol | 1.1.1.1, 1.1.1.202 | SCB77200.1 or SCB95958.1 or SCC06179.1 or SCC15549.1 | -